# Glycerophospholipid metabolism - Salinibacter ruber M8
KEGG pathway srm00564
Organism: Salinibacter ruber M8 (Prokaryotes > Bacteria > Rhodothermota > Salinibacter)
The steps and any description are KEGG's general ones. This genome's genes are matched to them by orthology.
Class: Metabolism > Lipid metabolism

Phosphatidylethanolamine (PE) biosynthesis, PA => PS => PE (module M00093, complete in this genome):
1. Phosphatidate => CDP-diacylglycerol. CTP + Phosphatidate <=> Diphosphate + CDP-diacylglycerol (R01799, EC 2.7.7.41). Catalysed by phosphatidate cytidylyltransferase: cdsA (SRM_01920).
2. CDP-diacylglycerol => Phosphatidylserine. CDP-diacylglycerol + L-Serine <=> CMP + Phosphatidylserine (R01800, EC 2.7.8.8). Catalysed by CDP-diacylglycerol---serine O-phosphatidyltransferase: pssA (SRM_01155).
3. Phosphatidylserine => Phosphatidylethanolamine. Phosphatidylserine <=> Phosphatidylethanolamine + CO2 (R02055, EC 4.1.1.65). Catalysed by phosphatidylserine decarboxylase: psd (SRM_01154).

Further reactions:
sn-Glycero-3-phosphocholine => sn-Glycerol 3-phosphate + Choline. sn-Glycero-3-phosphocholine + H2O <=> Choline + sn-Glycerol 3-phosphate (R01030, EC 3.1.4.46). Catalysed by glycerophosphoryl diester phosphodiesterase: glpQ (SRM_00662), glpQ (SRM_01737).
sn-Glycerol 3-phosphate <=> Glycerone phosphate. sn-Glycerol 3-phosphate + NAD+ <=> Glycerone phosphate + NADH + H+ (R00842, EC 1.1.1.94). Catalysed by glycerol-3-phosphate dehydrogenase (NAD(P)+): gpsA (SRM_01666), gpsA (SRM_01674).
1-Acyl-sn-glycerol 3-phosphate => Phosphatidate. Phosphatidate + CoA <=> 1-Acyl-sn-glycerol 3-phosphate + Acyl-CoA (R02241, EC 2.3.1.51). Catalysed by 1-acyl-sn-glycerol-3-phosphate acyltransferase: plsC (SRM_02527).
sn-Glycerol 3-phosphate <=> Glycerone phosphate. sn-Glycerol 3-phosphate + NADP+ <=> Glycerone phosphate + NADPH + H+ (R00844, EC 1.1.1.94). Catalysed by glycerol-3-phosphate dehydrogenase (NAD(P)+): gpsA.
sn-Glycerol 3-phosphate <=> Glycerone phosphate. sn-Glycerol 3-phosphate + FAD <=> Glycerone phosphate + FADH2 (R00848, EC 1.1.5.3). Catalysed by glycerol-3-phosphate dehydrogenase: glpA (SRM_01656), glpA (SRM_02657).
sn-Glycerol 3-phosphate => 1-Acyl-sn-glycerol 3-phosphate. Acyl phosphate + sn-Glycerol 3-phosphate <=> 1-Acyl-sn-glycerol 3-phosphate + Orthophosphate (R12241, EC 2.3.1.275). Catalysed by acyl phosphate:glycerol-3-phosphate acyltransferase: SRM_01673.
sn-Glycero-3-phosphoethanolamine => Ethanolamine + sn-Glycerol 3-phosphate. sn-Glycero-3-phosphoethanolamine + H2O <=> Ethanolamine + sn-Glycerol 3-phosphate (R01470, EC 3.1.4.46). Catalysed by glycerophosphoryl diester phosphodiesterase: glpQ.
CDP-diacylglycerol => Phosphatidylglycerophosphate. CDP-diacylglycerol + sn-Glycerol 3-phosphate <=> CMP + Phosphatidylglycerophosphate (R01801, EC 2.7.8.5). Catalysed by CDP-diacylglycerol---glycerol-3-phosphate 3-phosphatidyltransferase: pgsA (SRM_01493).
CDP-diacylglycerol + Phosphatidylglycerol => Cardiolipin. Phosphatidylglycerol + CDP-diacylglycerol <=> Cardiolipin + CMP (R02030, EC 2.7.8.41). Catalysed by cardiolipin synthase (CMP-forming): pgsA (SRM_02394).
CDP-diacylglycerol => Phosphatidylcholine. CDP-diacylglycerol + Choline <=> CMP + Phosphatidylcholine (R05794, EC 2.7.8.24). Catalysed by phosphatidylcholine synthase: pssA (SRM_00419).

Modules complete in this genome:
Phosphatidylethanolamine (PE) biosynthesis, PA => PS => PE (M00093)
